Cardiolipin Biosynthesis CL(8:0/19:0/i-21:0/i-24:0) (SMP0245317)

Organism: Homo sapiens
Category: Metabolite Pathway / Metabolic

Description:
Cardiolipin (CL) is an important component of the inner mitochondrial membrane where it constitutes about 20% of the total lipid composition. It is essential for the optimal function of numerous enzymes that are involved in mitochondrial energy metabolism (Wikipedia). Cardiolipin biosynthesis occurs mainly in the mitochondria, but there also exists an alternative synthesis route for CDP-diacylglycerol that takes place in the endoplasmic reticulum. This second route may supplement this pathway. All membrane-localized enzymes are coloured dark green in the image. First, dihydroxyacetone phosphate (or glycerone phosphate) from glycolysis is used by the cytosolic enzyme glycerol-3-phosphate dehydrogenase [NAD(+)] to synthesize sn-glycerol 3-phosphate. Second, the mitochondrial outer membrane enzyme glycerol-3-phosphate acyltransferase esterifies an acyl-group to the sn-1 position of sn-glycerol 3-phosphate to form 1-acyl-sn-glycerol 3-phosphate (lysophosphatidic acid or LPA). Third, the enzyme 1-acyl-sn-glycerol-3-phosphate acyltransferase converts LPA into phosphatidic acid (PA or 1,2-diacyl-sn-glycerol 3-phosphate) by esterifying an acyl-group to the sn-2 position of the glycerol backbone. PA is then transferred to the inner mitochondrial membrane to continue cardiolipin synthesis. Fourth, magnesium-dependent phosphatidate cytidylyltransferase catalyzes the conversion of PA into CDP-diacylglycerol. Fifth, CDP-diacylglycerol--glycerol-3-phosphate 3-phosphatidyltransferase synthesizes phosphatidylglycerophosphate (PGP). Sixth, phosphatidylglycerophosphatase and protein-tyrosine phosphatase dephosphorylates PGP to form phosphatidylglycerol (PG). Last, cardiolipin synthase catalyzes the synthesis of cardiolipin by transferring a phosphatidyl group from a second CDP-diacylglycerol to PG. It requires a divalent metal cation cofactor.

Reactions among these elements:
1. Dihydroxyacetone phosphate + NADH => Glycerol 3-phosphate + NAD; catalysed by Glycerol-3-phosphate dehydrogenase [NAD(+)], cytoplasmic (GPD1)
2. Octanoyl-CoA + Glycerol 3-phosphate => Coenzyme A + LysoPA(8:0/0:0); catalysed by Glycerol-3-phosphate acyltransferase (GPAM)
3. LysoPA(8:0/0:0) + Nonadecanoyl-CoA => Coenzyme A + PA(8:0/19:0); catalysed by 1-Acyl-sn-glycerol-3-phosphate acyltransferase epsilon

Proteins:
Glycerol-3-phosphate dehydrogenase [NAD(+)], cytoplasmic (GPD1, P21695); 1-Acyl-sn-glycerol-3-phosphate acyltransferase epsilon (AGPAT5, Q9NUQ2); Phosphatidate cytidylyltransferase 2 (CDS2, O95674); CDP-diacylglycerol--glycerol-3-phosphate 3-phosphatidyltransferase, mitochondrial (PGS1, Q32NB8); Phosphatidylglycerophosphatase and protein-tyrosine phosphatase 1 (PTPMT1, Q8WUK0); Cardiolipin synthase (CRLS1, Q9UJA2); Glycerol-3-phosphate acyltransferase

Genes in the diagram:
GPAM

Metabolites:
CDP-DG(i-21:0/i-24:0); Coenzyme A; Cytidine monophosphate; Cytidine triphosphate; Dihydroxyacetone phosphate; Glycerol 3-phosphate; Hydrogen Ion; LysoPA(8:0/0:0); NAD; NADH; Nonadecanoyl-CoA; Octanoyl-CoA; PA(8:0/19:0); PG(16:0/16:0); Phosphate; Pyrophosphate; Water

References:
PMID 16678169, PMID 21173190, PMID 22409430, PMID 18238778, PMID 24549054, PMID 7772607, PMID 14702039, PMID 17974005